Sphingolipid metabolism in Escherichia coli KTE157
Subsystem of AGORA2 Escherichia coli KTE157, a genome-scale metabolic model of Escherichia coli KTE157, version 2.01. It holds 12 reactions and 7 genes.

reaction | equation | compartment | EC | gene rule | PMID
N-Acetyl-D-galactosaminyl-(N-acetylneuraminyl)-D-galactosyl-D-glucosylceramide Hydrolase | N-Acetyl-D-galactosaminyl-1,4-beta-N-acetylneuraminyl-2,3-alpha-D- galactosyl-1,4-beta-D-glucosylceramide + Water <=> N-acetylneuraminate + GA2 | cytosol | - | WP_032143645.1 | -
(N-Acetylneuraminyl)-D-galactosyl-D-glucosylceramide hydrolase | beta-D-Galactosyl-1,4-beta-D-glucosylceramide + N-acetylneuraminate <=> alpha-N-acetylneuraminosyl-(2->3)-beta-D-galactosyl-(1->4)-beta-D-glucosylceramide(1-) + Water | cytosol | - | WP_032143645.1 | -
beta-D-Galactosyl-1,4-beta-D-glucosylceramide galactohydrolase | beta-D-Galactosyl-1,4-beta-D-glucosylceramide + Water <=> D-Galactose + D-glucosyl-N-acylsphingosine | cytosol | - | WP_001538356.1 or WKC_RS22235 | -
beta-D-Galactosyl-1,4-beta-D-glucosylceramide galactohydrolase | beta-D-Galactosyl-1,4-beta-D-glucosylceramide + Water <=> beta D-Galactose + D-glucosyl-N-acylsphingosine | cytosol | - | WKC_RS22235 or WP_001538356.1 | -
Phosphatidate Phosphatase | ceramide 1-phosphate(2-) + Water => N-acylsphingosine + hydrogenphosphate | cytosol | 3.1.3.4 | WP_001538879.1 | -
Sphingomyelin Synthase (Homo Sapiens) | N-acylsphingosine + Phosphatidylcholine => diglyceride + sphingomyelin betaine | cytosol | - | WP_000461633.1 | -
Phosphatidate Phosphatase | Water + sphingosine 1-phosphate(1-) => hydrogenphosphate + sphingosine(1+) | cytosol | 3.1.3.4 | WP_001538879.1 | -
Sialidase, Cytosol (Neu2) | N-acetylneuraminosyl-D-galactosyl-N-acetyl-D-galactosaminyl-(N-acetylneuraminosyl)-D-galactosyl-D-glucosylceramide dianion + Water => N-acetylneuraminate + ganglioside GM1 | cytosol | - | WP_032143645.1 | -
Serine C-Palmitoyltransferase | proton + Palmitoyl-CoA (n-C16:0CoA) + L-serine => (2S)-1-hydroxy-3-oxooctadecan-2-aminium + Carbon dioxide + Coenzyme A | cytosol | 2.3.1.50 | WP_000184862.1 | -
3-Sn-Phosphatidate Phosphohydrolase Sphingolipid Metabolism | Water + (2S,3R)-2-azaniumyl-3-hydroxyoctadecyl phosphate => hydrogenphosphate + sphinganine(1+) | cytosol | 3.1.3.4 | WP_001538879.1 | -
S-Adenosyl-L-Methionine:Methylethanolamine Phosphate N-Methyltransferase | N-methylethanolaminium phosphate(1-) + S-Adenosyl-L-methionine <=> Phosphodimethylethanolamine + S-Adenosyl-L-homocysteine + 2 proton | cytosol | 2.1.1.103 | WP_000139092.1 | -
S-Adenosyl-L-Methionine:Phosphodimethylethanolamine N-Methyltransferase | Phosphodimethylethanolamine + S-Adenosyl-L-methionine <=> S-Adenosyl-L-homocysteine + choline phosphate(1-) | cytosol | 2.1.1.103 | WP_000139092.1 | -

Genes: WP_032143645.1, WP_001538356.1, WKC_RS22235, WP_001538879.1, WP_000184862.1, WP_000461633.1, WP_000139092.1